De Novo Triacylglycerol Biosynthesis TG(i-20:0/i-24:0/a-15:0) (PW166033)

Organism: Bos taurus
Category: Metabolic
Propagated by homology from PW041597

Description
A triglyceride (TG, triacylglycerol, TAG, or triacylglyceride) is an ester derived from glycerol and three fatty acids. Triglycerides are the main constituents of body fat in humans and other animals, as well as vegetable fat. They are also present in the blood to enable the bidirectional transference of adipose fat and blood glucose from the liver, and are a major component of human skin oils. (Wikipedia) De novo biosynthesis of triglycerides is also known as the phosphatidic acid pathway, and it is mainly associated with the liver and adipose tissue. All membrane-localized enzymes are coloured dark green in the image. First, dihydroxyacetone phosphate (or glycerone phosphate) from glycolysis is used by the cytosolic enzyme glycerol-3-phosphate dehydrogenase [NAD(+)] to synthesize sn-glycerol 3-phosphate. Second, the mitochondrial outer membrane enzyme glycerol-3-phosphate acyltransferase esterifies an acyl-group to the sn-1 position of sn-glycerol 3-phosphate to form 1-acyl-sn-glycerol 3-phosphate (lysophosphatidic acid or LPA). The next three steps are localized to the endoplasmic reticulum membrane. The enzyme 1-acyl-sn-glycerol-3-phosphate acyltransferase converts LPA into phosphatidic acid (1,2-diacyl-sn-glycerol 3-phosphate) by esterifying an acyl-group to the sn-2 position of the glycerol backbone. Next, magnesium-dependent phosphatidate phosphatase catalyzes the conversion of phosphatidic acid into diacylglycerol. Last, the enzyme diacylglycerol O-acyltransferase synthesizes triacylglycerol from diacylglycerol and a fatty acyl-CoA.

Reactions among these elements
1. Dihydroxyacetone phosphate + NADH => Glycerol 3-phosphate + NAD; enzyme: Glycerol-3-phosphate dehydrogenase [NAD(+)], cytoplasmic (GPD1)
2. Isoeicosanoyl-CoA + Glycerol 3-phosphate => Coenzyme A + LysoPA(i-20:0/0:0); enzyme: Glycerol-3-phosphate acyltransferase (GNPAT)
3. LysoPA(i-20:0/0:0) + Isotetracosanoyl-CoA => Coenzyme A + PA(i-20:0/i-24:0); enzyme: 1-Acyl-sn-glycerol-3-phosphate acyltransferase (AGPAT1)
4. PA(i-20:0/i-24:0) + Water => DG(i-20:0/i-24:0/0:0) + Phosphate; enzyme: Phosphatidate phosphatase
5. DG(i-20:0/i-24:0/0:0) + Anteisopentadecanoyl-CoA => TG(i-20:0/i-24:0/a-15:0) + Coenzyme A; enzyme: Diacylglycerol O-acyltransferase

Proteins
Glycerol-3-phosphate dehydrogenase [NAD(+)], cytoplasmic (GPD1, Q5EA88)

Metabolites
Anteisopentadecanoyl-CoA; Coenzyme A; DG(i-20:0/i-24:0/0:0); Dihydroxyacetone phosphate; Glycerol 3-phosphate; Hydrogen Ion; Isoeicosanoyl-CoA; Isotetracosanoyl-CoA; LysoPA(i-20:0/0:0); NAD; NADH; PA(i-20:0/i-24:0); Phosphate; TG(i-20:0/i-24:0/a-15:0); Water